# Degradation of aromatic compounds - Helicobacter pylori 35A
KEGG pathway hpo01220
Organism: Helicobacter pylori 35A (Prokaryotes > Bacteria > Campylobacterota > Helicobacter)
Genes are placed on KEGG's reference pathway by orthology. The organism may not use every step.
Class: Pathway map

Reactions
2-Hydroxymuconate <=> gamma-Oxalocrotonate (R03966, EC 5.3.2.6). Catalysed by 4-oxalocrotonate tautomerase: dmpI (HMPREF4655_21157).
2-Hydroxy-5-methyl-cis,cis-muconate <=> 2-Oxo-5-methyl-cis-muconate (R05389, EC 5.3.2.6). Catalysed by 4-oxalocrotonate tautomerase: dmpI.
Phenol => 4-Hydroxybenzoate. 4-Hydroxybenzoate <=> Phenol + CO2 (R01238, EC 4.1.1.61). Catalysed by flavin prenyltransferase: HMPREF4655_20074.
